Caffeine metabolism in an organism or community that the file does not name
Subsystem of Prokaryote_Universal (emmamglass/reconstructor), a genome-scale metabolic model of an organism or community that the file does not name. It holds 40 reactions.
The model file names no subsystems; reactions are grouped by the subsystem or pathway that their identifiers have in BiGG, VMH, KEGG or MetaCyc, so a group may be only a fragment of its pathway.

1. S-adenosyl-L-methionine:xanthosine N7-methyltransferase, EC 2.1.1.158
   S-Adenosyl-L-methionine + Xanthosine <-> S-Adenosyl-homocysteine + 7-Methylxanthosine  (cytosol)

2. S-adenosyl-L-methionine:7-methylxanthine N3-methyltransferase, EC 2.1.1.159, 2.1.1.160
   S-Adenosyl-L-methionine + 7-Methylxanthine <-> S-Adenosyl-homocysteine + H+ + Theobromine  (cytosol)

3. S-adenosyl-L-methionine:3,7-dimethylxanthine N1-methyltransferase, EC 2.1.1.160
   S-Adenosyl-L-methionine + Theobromine <-> S-Adenosyl-homocysteine + H+ + Caffeine  (cytosol)

4. S-adenosyl-L-methionine:1,7-dimethylxanthine N3-methyltransferase, EC 2.1.1.160
   S-Adenosyl-L-methionine + Paraxanthine <-> S-Adenosyl-homocysteine + H+ + Caffeine  (cytosol)

5. rxn07712
   S-Adenosyl-L-methionine + 7-Methylxanthine <-> S-Adenosyl-homocysteine + H+ + Paraxanthine  (cytosol)

6. rxn07747, EC 1.13.12.-
   NADH + O2 + H+ + Paraxanthine -> H2O + NAD + Formaldehyde + 7-Methylxanthine  (cytosol)

7. 7-methylxanthosine ribohydrolase, EC 3.2.2.25
   H2O + 7-Methylxanthosine <-> H+ + D-Ribose + 7-Methylxanthine  (cytosol)

8. 7-Methylxanthine:Oxygen Oxidoreductase (Demethylating), EC 1.14.13.128
   NADH + O2 + H+ + 7-Methylxanthine -> H2O + NAD + Formaldehyde + XAN  (cytosol)

9. 7-Methylxanthine:Oxygen Oxidoreductase (Demethylating), EC 1.14.13.128
   NADPH + O2 + H+ + 7-Methylxanthine -> H2O + NADP + Formaldehyde + XAN  (cytosol)

10. 7-methylxanthine:oxygen oxidoreductase, EC 1.17.3.2
   H2O + O2 + 7-Methylxanthine -> H2O2 + 7-Methyluric acid  (cytosol)

11. 7-Methylxanthosine Ribohydrolase, EC 3.2.2.25
   H2O + 7-Methylxanthosine <-> H+ + 7-Methylxanthine + beta-D-Ribofuranose  (cytosol)

12. rxn07748, EC 1.13.12.-
   NADPH + O2 + H+ + Paraxanthine -> H2O + NADP + Formaldehyde + 7-Methylxanthine  (cytosol)

13. rxn07749, EC 1.13.12.-
   NADH + O2 + H+ + Paraxanthine -> H2O + NAD + Formaldehyde + 1-Methylxanthine  (cytosol)

14. 1-methylxanthine:oxygen oxidoreductase, EC 1.17.3.2
   H2O + O2 + 1-Methylxanthine <-> H2O2 + 1-Methyluric acid  (cytosol)

15. rxn07759, EC 1.13.12.-
   NADH + O2 + H+ + 1-Methylxanthine -> H2O + NAD + Formaldehyde + XAN  (cytosol)

16. rxn07760, EC 1.13.12.-
   NADPH + O2 + H+ + 1-Methylxanthine -> H2O + NADP + Formaldehyde + XAN  (cytosol)

17. rxn07750, EC 1.13.12.-
   NADPH + O2 + H+ + Paraxanthine -> H2O + NADP + Formaldehyde + 1-Methylxanthine  (cytosol)

18. 1,7-dimethylxanthine:oxygen oxidoreductase, EC 1.17.3.2
   H2O + O2 + Paraxanthine -> H2O2 + 1,7-Dimethyluric acid  (cytosol)

19. rxn07729, EC 1.13.12.-, 1.14.13.179, 1.14.14.1
   NADPH + O2 + H+ + Caffeine -> H2O + NADP + Formaldehyde + Paraxanthine  (cytosol)

20. rxn07744, EC 1.13.12.-
   NADH + O2 + H+ + Caffeine -> H2O + NAD + Formaldehyde + Paraxanthine  (cytosol)

21. rxn07745, EC 1.13.12.-, 1.14.13.178
   NADH + O2 + H+ + Caffeine -> H2O + NAD + Formaldehyde + Theobromine  (cytosol)

22. rxn07751, EC 1.13.12.-
   NADH + O2 + H+ + Theobromine -> H2O + NAD + Formaldehyde + 7-Methylxanthine  (cytosol)

23. rxn07752, EC 1.13.12.-
   NADPH + O2 + H+ + Theobromine -> H2O + NADP + Formaldehyde + 7-Methylxanthine  (cytosol)

24. rxn07753, EC 1.13.12.-
   NADH + O2 + H+ + Theobromine -> H2O + NAD + Formaldehyde + 3-Methylxanthine  (cytosol)

25. rxn07757, EC 1.13.12.-
   NADH + O2 + H+ + 3-Methylxanthine -> H2O + NAD + Formaldehyde + XAN  (cytosol)

26. rxn07758, EC 1.13.12.-
   NADPH + O2 + H+ + 3-Methylxanthine -> H2O + NADP + Formaldehyde + XAN  (cytosol)

27. rxn07754, EC 1.13.12.-
   NADPH + O2 + H+ + Theobromine -> H2O + NADP + Formaldehyde + 3-Methylxanthine  (cytosol)

28. 3,7-dimethylxanthine:oxygen oxidoreductase, EC 1.17.3.2
   H2O + O2 + Theobromine -> H2O2 + 3,7-Dimethyluric acid  (cytosol)

29. rxn07746, EC 1.13.12.-
   NADPH + O2 + H+ + Caffeine -> H2O + NADP + Formaldehyde + Theobromine  (cytosol)

30. rxn07761, EC 1.13.12.-
   NADH + O2 + H+ + Caffeine -> H2O + NAD + Formaldehyde + Theophylline  (cytosol)

31. rxn07763, EC 1.13.12.-
   NADH + O2 + H+ + Theophylline -> H2O + NAD + Formaldehyde + 3-Methylxanthine  (cytosol)

32. rxn07764, EC 1.13.12.-
   NADPH + O2 + H+ + Theophylline -> H2O + NADP + Formaldehyde + 3-Methylxanthine  (cytosol)

33. rxn07765, EC 1.13.12.-
   NADH + O2 + H+ + Theophylline -> H2O + NAD + Formaldehyde + 1-Methylxanthine  (cytosol)

34. rxn07766, EC 1.13.12.-
   NADPH + O2 + H+ + Theophylline -> H2O + NADP + Formaldehyde + 1-Methylxanthine  (cytosol)

35. rxn07762, EC 1.13.12.-
   NADPH + O2 + H+ + Caffeine -> H2O + NADP + Formaldehyde + Theophylline  (cytosol)

36. Caffeine:Ubiquinone Oxidoreductase, EC 1.17.5.-, 1.17.5.2
   O2 + 2 H+ + Caffeine -> H2O + 1,3,7-Trimethyluric acid  (cytosol)

37. R07981, EC 1.7.3.3
   2 H2O + O2 + 1,3,7-Trimethyluric acid -> CO2 + H2O2 + 3,6,8-Trimethylallantoin  (cytosol)

38. R07982
   2 H2O + 3,6,8-Trimethylallantoin <-> Glyoxalate + H+ + Methylurea + 1,3-Dimethylurea  (cytosol)

39. Caffeine:Ubiquinone Oxidoreductase
   H2O + Caffeine + Q <-> QH2 + 1,3,7-Trimethyluric acid  (cytosol)

40. R07980_c, EC 1.17.5.-, 1.17.5.2
   O2 + 2 H+ + Caffeine -> H2O + 1,3,7-Trimethyluric acid  (cytosol)